Biosynthesis of secondary metabolites - Sulfobacillus acidophilus TPY (part 2 of 2)
KEGG pathway say01110
Organism: Sulfobacillus acidophilus TPY (Prokaryotes > Bacteria > Clostridia > Sulfobacillus)
Derived from the reference map by orthology, which does not show that the pathway is active here.

Further reactions:
  L-Methionine <=> S-Adenosyl-L-methionine. Orthophosphate + Diphosphate + S-Adenosyl-L-methionine <=> ATP + L-Methionine + H2O (R00177, EC 2.5.1.6). Catalysed by S-adenosylmethionine synthetase: metK (TPY_0819).
  Fe-coproporphyrin III <=> Heme. Fe-coproporphyrin III + 2 S-Adenosyl-L-methionine <=> Heme + 2 CO2 + 2 5'-Deoxyadenosine + 2 L-Methionine (R12002, EC 1.3.98.6). Catalysed by AdoMet-dependent heme synthase: TPY_3049.
  Fe-coproporphyrin III <=> Heme. Fe-coproporphyrin III + 2 Hydrogen peroxide <=> Heme + 2 CO2 + 4 H2O (R11522, EC 1.3.98.5). Catalysed by hydrogen peroxide-dependent heme synthase: TPY_1863.
  L-Arogenate <=> L-Phenylalanine. L-Arogenate <=> L-Phenylalanine + H2O + CO2 (R00691, EC 4.2.1.51). Catalysed by prephenate dehydratase: pheA2.
  trans,trans-Farnesyl diphosphate <=> di-trans,poly-cis-Undecaprenyl diphosphate. trans,trans-Farnesyl diphosphate + 8 Isopentenyl diphosphate <=> di-trans,poly-cis-Undecaprenyl diphosphate + 8 Diphosphate (R06447, EC 2.5.1.31). Catalysed by undecaprenyl diphosphate synthase: uppS (TPY_1714).
  Acyl-carrier protein + Malonyl-CoA <=> Malonyl-[acyl-carrier protein]. Malonyl-CoA + Acyl-carrier protein <=> CoA + Malonyl-[acyl-carrier protein] (R01626, EC 2.3.1.39). Catalysed by [acyl-carrier-protein] S-malonyltransferase: fabD (TPY_1216), TPY_3096.
  Acetyl-CoA <=> Malonyl-CoA. ATP + Acetyl-CoA + HCO3- <=> ADP + Orthophosphate + Malonyl-CoA (R00742, EC 6.4.1.2). Catalysed by acetyl-CoA carboxylase, biotin carboxylase subunit: accC (TPY_3297); acetyl-CoA carboxylase biotin carboxyl carrier protein: oadA (TPY_2613).
  Acetaldehyde <=> Acetate. Acetaldehyde + NAD+ + H2O <=> Acetate + NADH + H+ (R00710, EC 1.2.1.3). Catalysed by aldehyde dehydrogenase (NAD+): TPY_1318, TPY_3276.
  Acetate <=> Acetyl-CoA. ATP + Acetate + CoA <=> AMP + Diphosphate + Acetyl-CoA (R00235, EC 6.2.1.1). Catalysed by acetyl-CoA synthetase: acs (TPY_0696), acs (TPY_2006), acs (TPY_2520), acs (TPY_2997), acs (TPY_3596), acs (TPY_3682).
  Propanoyl-CoA + Acetyl-CoA <=> 2-Methylacetoacetyl-CoA. Propanoyl-CoA + Acetyl-CoA <=> CoA + 2-Methylacetoacetyl-CoA (R00927, EC 2.3.1.16). Catalysed by acetyl-CoA acyltransferase: atoB.
  cis-beta-D-Glucosyl-2-hydroxycinnamate <=> cis-2-Hydroxycinnamate. cis-beta-D-Glucosyl-2-hydroxycinnamate + H2O <=> cis-2-Hydroxycinnamate + D-Glucose (R04998, EC 3.2.1.21). Catalysed by beta-glucosidase: TPY_1929, TPY_2501.
  Malonyl-CoA <=> Dodecanoyl-[acyl-carrier protein]. Malonyl-CoA + Acetyl-CoA <=> Dodecanoyl-[acyl-carrier protein] (R11671). Catalysed by 3-oxoacyl-[acyl-carrier protein] reductase: fabG (TPY_1217), TPY_1286, fabG (TPY_1593), fabG (TPY_1836), TPY_2199; enoyl-[acyl-carrier protein] reductase I: fabI (TPY_3552); [acyl-carrier-protein] S-malonyltransferase: fabD, TPY_3096.
  L-Aspartate <=> Oxaloacetate. L-Aspartate + 2-Oxoglutarate <=> Oxaloacetate + L-Glutamate (R00355, EC 2.6.1.1). Catalysed by aspartate aminotransferase: aspB.
  Phosphoenolpyruvate + Glycerone <=> Pyruvate + Glycerone phosphate (R01012, EC 2.7.1.121). Catalysed by phosphoenolpyruvate---glycerone phosphotransferase subunit DhaK: dhaK (TPY_2953).
  Pyruvate <=> Phosphoenolpyruvate. ATP + Pyruvate <=> ADP + Phosphoenolpyruvate (R00200, EC 2.7.1.40). Catalysed by pyruvate kinase: pyk (TPY_3424).
  Pyruvate <=> Acetyl-CoA. Pyruvate + CoA + NAD+ <=> Acetyl-CoA + CO2 + NADH + H+ (R00209, EC 1.2.1.104). Catalysed by pyruvate dehydrogenase E1 component subunit alpha: pdhA (TPY_3239); pyruvate dehydrogenase E1 component subunit beta: pdhB (TPY_3238); dihydrolipoyl dehydrogenase: TPY_2947, lpd; pyruvate dehydrogenase E2 component (dihydrolipoyllysine-residue acetyltransferase): aceF (TPY_3237).
  Pyruvate <=> Acetyl-CoA. 2 Reduced ferredoxin + Acetyl-CoA + CO2 + 2 H+ <=> 2 Oxidized ferredoxin + Pyruvate + CoA (R01196, EC 1.2.7.11). Catalysed by 2-oxoglutarate/2-oxoacid ferredoxin oxidoreductase subunit alpha: korA (TPY_2428); 2-oxoglutarate/2-oxoacid ferredoxin oxidoreductase subunit beta: korB (TPY_2429).
  L-Tyrosine <=> 3-(4-Hydroxyphenyl)pyruvate. L-Tyrosine + 2-Oxoglutarate <=> 3-(4-Hydroxyphenyl)pyruvate + L-Glutamate (R00734, EC 2.6.1.1, 2.6.1.9). Catalysed by aspartate aminotransferase: aspB; histidinol-phosphate aminotransferase: hisC.
  Dimethylallyl diphosphate <=> tRNA containing 6-isopentenyladenosine. Dimethylallyl diphosphate + tRNA adenine <=> Diphosphate + tRNA containing 6-isopentenyladenosine (R01122, EC 2.5.1.75). Catalysed by tRNA dimethylallyltransferase: miaA (TPY_1641).
  Dimethylallyl diphosphate <=> 1-Hydroxy-2-methyl-2-butenyl 4-diphosphate. Dimethylallyl diphosphate + 2 Oxidized ferredoxin + H2O <=> 1-Hydroxy-2-methyl-2-butenyl 4-diphosphate + 2 Reduced ferredoxin + 2 H+ (R08210, EC 1.17.7.4). Catalysed by 4-hydroxy-3-methylbut-2-en-1-yl diphosphate reductase: lytB, TPY_3657.
  Menaquinone <=> Menaquinol. Menaquinone + H+ + NADH <=> Menaquinol + NAD+ (R02964, EC 1.6.5.2). Catalysed by NAD(P)H dehydrogenase (quinone): wrbA (TPY_2826).
  Phylloquinol <=> Phylloquinone. Phylloquinone + NADH + H+ <=> Phylloquinol + NAD+ (R03816, EC 1.6.5.2). Catalysed by NAD(P)H dehydrogenase (quinone): wrbA.
  L-Valine <=> 3-Methyl-2-oxobutanoic acid. L-Valine + H2O + NAD+ <=> 3-Methyl-2-oxobutanoic acid + Ammonia + NADH + H+ (R01434, EC 1.4.1.9). Catalysed by leucine dehydrogenase: TPY_3272.
  L-Isoleucine <=> (S)-3-Methyl-2-oxopentanoic acid. L-Isoleucine + NAD+ + H2O <=> (S)-3-Methyl-2-oxopentanoic acid + Ammonia + NADH + H+ (R02196, EC 1.4.1.9). Catalysed by leucine dehydrogenase: TPY_3272.
  2-Oxoglutarate <=> Succinyl-CoA. 2 Reduced ferredoxin + Succinyl-CoA + CO2 + 2 H+ <=> 2 Oxidized ferredoxin + 2-Oxoglutarate + CoA (R01197, EC 1.2.7.11, 1.2.7.3). Catalysed by 2-oxoglutarate/2-oxoacid ferredoxin oxidoreductase subunit alpha: korA; 2-oxoglutarate/2-oxoacid ferredoxin oxidoreductase subunit beta: korB.
  2-Oxoglutarate <=> Succinyl-CoA. 2-Oxoglutarate + CoA + NAD+ <=> Succinyl-CoA + CO2 + NADH + H+ (R08549, EC 1.2.1.105). Catalysed by 2-oxoglutarate dehydrogenase E1 component: sucA (TPY_1625); dihydrolipoyl dehydrogenase: TPY_2947, lpd; 2-oxoglutarate dehydrogenase E2 component (dihydrolipoamide succinyltransferase): sucB (TPY_1624).
  L-Glutamate <=> 2-Oxoglutarate. 2 L-Glutamate + NADP+ <=> L-Glutamine + 2-Oxoglutarate + NADPH + H+ (R00114, EC 1.4.1.13). Catalysed by glutamate synthase (NADPH) large chain: gltB (TPY_3029).
  L-Glutamate <=> L-Glutamyl 5-phosphate. ATP + L-Glutamate <=> ADP + L-Glutamyl 5-phosphate (R00239, EC 2.7.2.11). Catalysed by glutamate 5-kinase: proB (TPY_3036).
  Uroporphyrinogen I <=> Coproporphyrinogen I. Uroporphyrinogen I <=> Coproporphyrinogen I + 4 CO2 (R04972, EC 4.1.1.37). Catalysed by uroporphyrinogen decarboxylase: hemE.
  Coproporphyrinogen III <=> Coproporphyrin III. Coproporphyrinogen III + 3 Oxygen <=> Coproporphyrin III + 3 Hydrogen peroxide (R04178, EC 1.3.3.15). Catalysed by protoporphyrinogen/coproporphyrinogen III oxidase: hemY, TPY_3050.
  Heme <=> Heme O. Heme + H2O + trans,trans-Farnesyl diphosphate <=> Heme O + Diphosphate (R07411, EC 2.5.1.141). Catalysed by heme o synthase: cyoE (TPY_3005), cyoE (TPY_3228).
  Heme O <=> Heme A. Heme O + H2O + 2 Acceptor <=> Heme A + 2 Reduced acceptor (R07412, EC 1.17.99.9). Catalysed by heme a synthase: TPY_3081.
  3-Phospho-D-glycerate <=> 3-Phospho-D-glyceroyl phosphate. ATP + 3-Phospho-D-glycerate <=> ADP + 3-Phospho-D-glyceroyl phosphate (R01512, EC 2.7.2.3). Catalysed by phosphoglycerate kinase: pgk (TPY_1513).
  3-Phospho-D-glycerate <=> 3-Phosphonooxypyruvate. 3-Phospho-D-glycerate + NAD+ <=> 3-Phosphonooxypyruvate + NADH + H+ (R01513, EC 1.1.1.95). Catalysed by D-3-phosphoglycerate dehydrogenase / 2-oxoglutarate reductase: serA (TPY_2945).
  L-Serine <=> Pyruvate. L-Serine <=> Pyruvate + Ammonia (R00220, EC 4.3.1.17, 4.3.1.19). Catalysed by L-serine dehydratase: sdaA (TPY_0305), sdaA (TPY_0306); threonine dehydratase: ilvA (TPY_0188).
  L-Serine <=> L-Cysteine. L-Serine + Hydrogen sulfide <=> L-Cysteine + H2O (R00891, EC 4.2.1.22). Catalysed by cystathionine beta-synthase: TPY_1780.
  L-Serine <=> L-Cystathionine. L-Serine + L-Homocysteine <=> L-Cystathionine + H2O (R01290, EC 4.2.1.22). Catalysed by cystathionine beta-synthase: TPY_1780.
  L-Cystathionine <=> L-Cysteine. L-Cystathionine + H2O <=> L-Cysteine + Ammonia + 2-Oxobutanoate (R01001, EC 4.4.1.1). Catalysed by cystathionine gamma-lyase / homocysteine desulfhydrase: metC (TPY_1267).
  L-Cystathionine <=> L-Homocysteine. L-Cystathionine + H2O <=> L-Homocysteine + Ammonia + Pyruvate (R01286, EC 4.4.1.13). Catalysed by cysteine-S-conjugate beta-lyase: metC (TPY_1266).
  L-Homocysteine <=> L-Methionine. 5-Methyltetrahydrofolate + L-Homocysteine <=> Tetrahydrofolate + L-Methionine (R00946, EC 2.1.1.13). Catalysed by methionine synthase / methylenetetrahydrofolate reductase (NADH): mmuM (TPY_2937).
  2-(2'-Methylthio)ethylmalic acid <=> 3-(2'-Methylthio)ethylmalic acid (R08620, EC 4.2.1.170). Catalysed by 3-isopropylmalate/(R)-2-methylmalate dehydratase large subunit: leuC.
  2-Oxo-5-methylthiopentanoic acid <=> Homomethionine. 2-Oxo-5-methylthiopentanoic acid + L-Amino acid <=> Homomethionine + 2-Oxo acid (R08622, EC 2.6.1.-). Catalysed by branched-chain amino acid aminotransferase: ilvE.
  L-Homocysteine <=> L-Methionine. 5-Methyltetrahydropteroyltri-L-glutamate + L-Homocysteine <=> Tetrahydropteroyltri-L-glutamate + L-Methionine (R04405, EC 2.1.1.14). Catalysed by 5-methyltetrahydropteroyltriglutamate--homocysteine methyltransferase: metE (TPY_2938), metE (TPY_2939).
  D-Glycerate <=> 2-Phospho-D-glycerate. D-Glycerate + ATP <=> 2-Phospho-D-glycerate + ADP (R08572, EC 2.7.1.165). Catalysed by glycerate 2-kinase: glxK (TPY_0252), TPY_3802.
  2-Phospho-D-glycerate <=> Phosphoenolpyruvate. 2-Phospho-D-glycerate <=> Phosphoenolpyruvate + H2O (R00658, EC 4.2.1.11). Catalysed by enolase 1/2/3: eno (TPY_1516).
  2-Phospho-D-glycerate <=> 3-Phospho-D-glycerate (R01518, EC 5.4.2.12). Catalysed by 2,3-bisphosphoglycerate-independent phosphoglycerate mutase: gpm (TPY_1515).
  Ammonia <=> L-Glutamine. L-Glutamine + H2O <=> L-Glutamate + Ammonia (R00256, EC 3.5.1.2, 6.3.5.5). Catalysed by carbamoyl-phosphate synthase large subunit: carB; carbamoyl-phosphate synthase small subunit: carA; phosphoribosylformylglycinamidine synthase subunit PurQ / glutaminase: purL (TPY_0973).
  L-Proline <=> (S)-1-Pyrroline-5-carboxylate. L-Proline + NAD+ <=> (S)-1-Pyrroline-5-carboxylate + NADH + H+ (R01248, EC 1.5.1.2). Catalysed by pyrroline-5-carboxylate reductase: proC (TPY_2800).
  L-Proline <=> (S)-1-Pyrroline-5-carboxylate. L-Proline + NADP+ <=> (S)-1-Pyrroline-5-carboxylate + NADPH + H+ (R01251, EC 1.5.1.2). Catalysed by pyrroline-5-carboxylate reductase: proC.
  L-Proline <=> (S)-1-Pyrroline-5-carboxylate. L-Proline + Quinone <=> (S)-1-Pyrroline-5-carboxylate + Hydroquinone (R01253, EC 1.5.5.2). Catalysed by proline dehydrogenase: TPY_0353.
  ATP + Glycerol <=> ADP + sn-Glycerol 3-phosphate (R00847, EC 2.7.1.30). Catalysed by glycerol kinase: glpK (TPY_2954).
  Links D-Glyceraldehyde and D-Glycerate. D-Glyceraldehyde + NAD+ + H2O <=> D-Glycerate + NADH + H+ (R01752, EC 1.2.1.3). Catalysed by aldehyde dehydrogenase (NAD+): TPY_1318, TPY_3276.
  Phosphatidate <=> CDP-diacylglycerol. CTP + Phosphatidate <=> Diphosphate + CDP-diacylglycerol (R01799, EC 2.7.7.41). Catalysed by phosphatidate cytidylyltransferase: cdsA (TPY_1713).
  Phosphatidate <=> 1-Acyl-sn-glycerol 3-phosphate. Phosphatidate + CoA <=> 1-Acyl-sn-glycerol 3-phosphate + Acyl-CoA (R02241, EC 2.3.1.51). Catalysed by 1-acyl-sn-glycerol-3-phosphate acyltransferase: plsC (TPY_1555), plsC (TPY_2202).
  Phosphatidylcholine <=> 1,2-Diacyl-sn-glycerol. Phosphatidylcholine + H2O <=> 1,2-Diacyl-sn-glycerol + Choline phosphate (R01312, EC 3.1.4.3). Catalysed by phospholipase C: plcC (TPY_0920).
  1,2-Diacyl-sn-glycerol <=> Phosphatidate. ATP + 1,2-Diacyl-sn-glycerol <=> ADP + Phosphatidate (R02240, EC 2.7.1.107). Catalysed by diacylglycerol kinase (ATP): dgkA (TPY_0716).
  Links 1,2-Diacyl-sn-glycerol and Sulfoquinovosyldiacylglycerol. UDP-6-sulfoquinovose + 1,2-Diacyl-sn-glycerol <=> Sulfoquinovosyldiacylglycerol + UDP (R06867). Catalysed by sulfoquinovosyltransferase: TPY_0390.
  Phosphatidylethanolamine <=> 1,2-Diacyl-sn-glycerol. Phosphatidylethanolamine + H2O <=> 1,2-Diacyl-sn-glycerol + Ethanolamine phosphate (R02052, EC 3.1.4.3). Catalysed by phospholipase C: plcC.
  ADP <=> ATP. ATP + NDP <=> ADP + Nucleoside triphosphate (R00331, EC 2.7.4.6). Catalysed by nucleoside-diphosphate kinase: ndk (TPY_1759).
  L-Glutamate 5-semialdehyde <=> L-Glutamyl 5-phosphate. L-Glutamate 5-semialdehyde + Orthophosphate + NADP+ <=> L-Glutamyl 5-phosphate + NADPH + H+ (R03313, EC 1.2.1.41). Catalysed by glutamate-5-semialdehyde dehydrogenase: proA (TPY_3035).
  S-Adenosylmethioninamine + Putrescine <=> Spermidine. S-Adenosylmethioninamine + Putrescine <=> 5'-Methylthioadenosine + Spermidine (R01920, EC 2.5.1.16). Catalysed by spermidine synthase: speE (TPY_1736), speE (TPY_3772).
  sn-Glycerol 3-phosphate <=> Glycerone phosphate. sn-Glycerol 3-phosphate + FAD <=> Glycerone phosphate + FADH2 (R00848, EC 1.1.5.3). Catalysed by glycerol-3-phosphate dehydrogenase: glpA (TPY_2960); glycerol-3-phosphate dehydrogenase subunit B: TPY_2959; glycerol-3-phosphate dehydrogenase subunit C: glpC (TPY_0940), TPY_2958.
  D-Ribulose 5-phosphate <=> D-Xylulose 5-phosphate (R01529, EC 5.1.3.1). Catalysed by ribulose-phosphate 3-epimerase: rpe (TPY_0783), rpe (TPY_1143).
  2-Polyprenyl-6-methoxy-1,4-benzoquinone <=> 2-Polyprenyl-3-methyl-6-methoxy-1,4-benzoquinone. 2-Polyprenyl-6-methoxy-1,4-benzoquinone + S-Adenosyl-L-methionine <=> 2-Polyprenyl-3-methyl-6-methoxy-1,4-benzoquinone + S-Adenosyl-L-homocysteine (R08774). Catalysed by demethylmenaquinone methyltransferase / 2-methoxy-6-polyprenyl-1,4-benzoquinol methylase: ubiE.
  D-Fructose 6-phosphate <=> D-Fructose 1,6-bisphosphate. ATP + D-Fructose 6-phosphate <=> ADP + D-Fructose 1,6-bisphosphate (R00756, EC 2.7.1.11). Catalysed by 6-phosphofructokinase 1: pfk (TPY_3645).
  D-Fructose 1,6-bisphosphate <=> Glycerone phosphate + D-Glyceraldehyde 3-phosphate (R01068, EC 4.1.2.13). Catalysed by fructose-bisphosphate aldolase, class II: fbaA (TPY_0785), TPY_2019; fructose-bisphosphate aldolase, class I: fbaB (TPY_1071).
  D-Glyceraldehyde 3-phosphate <=> Glycerone phosphate (R01015, EC 5.3.1.1). Catalysed by triosephosphate isomerase (TIM): tpiA (TPY_1514).
  D-Glyceraldehyde 3-phosphate <=> 3-Phospho-D-glyceroyl phosphate. D-Glyceraldehyde 3-phosphate + Orthophosphate + NAD+ <=> 3-Phospho-D-glyceroyl phosphate + NADH + H+ (R01061, EC 1.2.1.12). Catalysed by glyceraldehyde 3-phosphate dehydrogenase (phosphorylating): gapA (TPY_0779), gapA (TPY_1512).
  D-Glyceraldehyde 3-phosphate + D-Fructose 6-phosphate <=> D-Erythrose 4-phosphate + D-Xylulose 5-phosphate. D-Fructose 6-phosphate + D-Glyceraldehyde 3-phosphate <=> D-Erythrose 4-phosphate + D-Xylulose 5-phosphate (R01067, EC 2.2.1.1). Catalysed by transketolase: tktA (TPY_0778), tktA (TPY_1052).
  D-Glyceraldehyde 3-phosphate + Sedoheptulose 7-phosphate <=> D-Xylulose 5-phosphate + D-Ribose 5-phosphate. Sedoheptulose 7-phosphate + D-Glyceraldehyde 3-phosphate <=> D-Ribose 5-phosphate + D-Xylulose 5-phosphate (R01641, EC 2.2.1.1). Catalysed by transketolase: tktA.
  D-Ribose 5-phosphate <=> 5-Phospho-alpha-D-ribose 1-diphosphate. ATP + D-Ribose 5-phosphate <=> AMP + 5-Phospho-alpha-D-ribose 1-diphosphate (R01049, EC 2.7.6.1). Catalysed by ribose-phosphate pyrophosphokinase: prsA (TPY_0195).
  D-Ribose 5-phosphate <=> D-Ribulose 5-phosphate (R01056, EC 5.3.1.6). Catalysed by ribose 5-phosphate isomerase B: rpiB (TPY_0802).
  D-Glyceraldehyde 3-phosphate + Sedoheptulose 7-phosphate <=> D-Erythrose 4-phosphate + D-Fructose 6-phosphate. Sedoheptulose 7-phosphate + D-Glyceraldehyde 3-phosphate <=> D-Erythrose 4-phosphate + D-Fructose 6-phosphate (R08575, EC 2.2.1.2). Catalysed by transaldolase / glucose-6-phosphate isomerase: talA (TPY_1051).
  D-Fructose 6-phosphate <=> D-Fructose 1,6-bisphosphate. D-Fructose 1,6-bisphosphate + H2O <=> D-Fructose 6-phosphate + Orthophosphate (R00762, EC 3.1.3.11). Catalysed by fructose-1,6-bisphosphatase II: glpX (TPY_0773).
  2-Oxoadipate <=> Glutaryl-CoA. 2-Oxoadipate + CoA + NAD+ <=> Glutaryl-CoA + CO2 + NADH + H+ (R01933, EC 1.2.1.-). Catalysed by dihydrolipoyl dehydrogenase: TPY_2947, lpd; 2-oxoglutarate dehydrogenase E2 component (dihydrolipoamide succinyltransferase): sucB.
  Glutaryl-CoA <=> Crotonoyl-CoA. Glutaryl-CoA + Electron-transferring flavoprotein <=> Crotonoyl-CoA + Reduced electron-transferring flavoprotein + CO2 (R02488, EC 1.3.8.6). Catalysed by glutaryl-CoA dehydrogenase: gcdH (TPY_1857).
  Indole <=> L-Tryptophan. L-Serine + Indole <=> L-Tryptophan + H2O (R00674, EC 4.2.1.20). Catalysed by tryptophan synthase alpha chain: trpA; tryptophan synthase beta chain: trpB.
  S-Adenosyl-L-methionine <=> S-Adenosylmethioninamine. S-Adenosyl-L-methionine + H+ <=> S-Adenosylmethioninamine + CO2 (R00178, EC 4.1.1.50). Catalysed by S-adenosylmethionine decarboxylase: speD (TPY_1760).
  L-Arginine <=> Urea + L-Ornithine. L-Arginine + H2O <=> L-Ornithine + Urea (R00551, EC 3.5.3.1). Catalysed by arginase: rocF (TPY_0373).
  Urea <=> Urea-1-carboxylate. ATP + Urea + HCO3- <=> ADP + Orthophosphate + Urea-1-carboxylate (R00774, EC 6.3.4.6). Catalysed by urea/guanidine carboxylase: TPY_2884.
  L-Arginine <=> Agmatine. L-Arginine <=> Agmatine + CO2 (R00566, EC 4.1.1.19). Catalysed by arginine decarboxylase: pdaD (TPY_3773).
  Agmatine <=> Putrescine. Agmatine + H2O <=> Putrescine + Urea (R01157, EC 3.5.3.11). Catalysed by agmatinase: TPY_3771.
  Prephenate <=> 3-(4-Hydroxyphenyl)pyruvate. Prephenate + NAD+ <=> 3-(4-Hydroxyphenyl)pyruvate + CO2 + NADH + H+ (R01728, EC 1.3.1.12). Catalysed by prephenate dehydrogenase: tyrA2 (TPY_1167).
  Isocitrate <=> Oxalosuccinate. Isocitrate + NADP+ <=> Oxalosuccinate + NADPH + H+ (R01899, EC 1.1.1.42). Catalysed by isocitrate dehydrogenase: icd (TPY_3586).
  Oxalosuccinate <=> 2-Oxoglutarate. Oxalosuccinate <=> 2-Oxoglutarate + CO2 (R00268, EC 1.1.1.42). Catalysed by isocitrate dehydrogenase: icd.
  (S)-Malate <=> Fumarate. (S)-Malate <=> Fumarate + H2O (R01082, EC 4.2.1.2). Catalysed by fumarate hydratase, class II: fumC (TPY_0835).
  D-Glucose 1-phosphate <=> alpha-D-Glucose 6-phosphate (R00959, EC 5.4.2.2). Catalysed by phosphomannomutase / phosphoglucomutase: manB.
  alpha-D-Glucose 6-phosphate <=> beta-D-Glucose 6-phosphate (R02739, EC 5.3.1.9). Catalysed by transaldolase / glucose-6-phosphate isomerase: talA.
  beta-D-Glucose 6-phosphate <=> D-Glucono-1,5-lactone 6-phosphate. beta-D-Glucose 6-phosphate + NADP+ <=> D-Glucono-1,5-lactone 6-phosphate + NADPH + H+ (R02736, EC 1.1.1.363, 1.1.1.49). Catalysed by glucose-6-phosphate 1-dehydrogenase: zwf (TPY_1049).
  D-Glucono-1,5-lactone 6-phosphate <=> 6-Phospho-D-gluconate. D-Glucono-1,5-lactone 6-phosphate + H2O <=> 6-Phospho-D-gluconate (R02035, EC 3.1.1.31). Catalysed by 6-phosphogluconolactonase: pgl (TPY_1047).
  6-Phospho-D-gluconate <=> D-Ribulose 5-phosphate. 6-Phospho-D-gluconate + NADP+ <=> D-Ribulose 5-phosphate + CO2 + NADPH + H+ (R01528, EC 1.1.1.44). Catalysed by 6-phosphogluconate dehydrogenase: gnd (TPY_1050).
  6-Phospho-D-gluconate <=> D-Ribulose 5-phosphate. 6-Phospho-D-gluconate + NAD+ <=> D-Ribulose 5-phosphate + CO2 + NADH + H+ (R10221, EC 1.1.1.343). Catalysed by 6-phosphogluconate dehydrogenase: gnd.
  beta-D-Glucose 6-phosphate <=> D-Glucono-1,5-lactone 6-phosphate. beta-D-Glucose 6-phosphate + NAD+ <=> D-Glucono-1,5-lactone 6-phosphate + NADH + H+ (R10907, EC 1.1.1.363). Catalysed by glucose-6-phosphate 1-dehydrogenase: zwf.
  alpha-D-Glucose 6-phosphate <=> beta-D-Fructose 6-phosphate (R02740, EC 5.3.1.9). Catalysed by transaldolase / glucose-6-phosphate isomerase: talA.
  alpha-D-Glucose 6-phosphate <=> D-Fructose 6-phosphate (R13199, EC 5.3.1.9). Catalysed by transaldolase / glucose-6-phosphate isomerase: talA.
  D-Glucose 1-phosphate <=> D-Glucose 6-phosphate (R08639, EC 5.4.2.2). Catalysed by phosphomannomutase / phosphoglucomutase: manB.
  D-Glucose 6-phosphate <=> D-Glucose. ATP + D-Glucose <=> ADP + D-Glucose 6-phosphate (R00299, EC 2.7.1.2). Catalysed by glucokinase: glk (TPY_1053).
  D-Glucose 6-phosphate <=> D-Fructose 6-phosphate (R00771, EC 5.3.1.9). Catalysed by transaldolase / glucose-6-phosphate isomerase: talA.
  1D-myo-Inositol 3-phosphate <=> myo-Inositol. 1D-myo-Inositol 3-phosphate + H2O <=> myo-Inositol + Orthophosphate (R01187, EC 3.1.3.25). Catalysed by myo-inositol-1(or 4)-monophosphatase: suhB (TPY_0014).
  Starch <=> Maltose + Dextrin. Starch <=> Dextrin + Maltose (R02112, EC 3.2.1.1). Catalysed by alpha-amylase: TPY_1814.
  Maltodextrin <=> Maltose. Maltodextrin + H2O <=> Maltose (R11262, EC 3.2.1.1). Catalysed by alpha-amylase: TPY_1814.
  L-Homoserine <=> O-Succinyl-L-homoserine. Succinyl-CoA + L-Homoserine <=> CoA + O-Succinyl-L-homoserine (R01777, EC 2.3.1.46). Catalysed by homoserine O-acetyltransferase/O-succinyltransferase: metX (TPY_2799).
  O-Succinyl-L-homoserine <=> Succinate + L-Cystathionine. O-Succinyl-L-homoserine + L-Cysteine <=> L-Cystathionine + Succinate (R03260, EC 2.5.1.48). Catalysed by cystathionine gamma-synthase: metZ (TPY_2985).
  Succinate <=> Succinyl-CoA. ATP + Succinate + CoA <=> ADP + Orthophosphate + Succinyl-CoA (R00405, EC 6.2.1.5). Catalysed by succinyl-CoA synthetase alpha subunit: sucD (TPY_3582); succinyl-CoA synthetase beta subunit: sucC (TPY_3583).
  Succinate <=> Fumarate. Quinone + Succinate <=> Hydroquinone + Fumarate (R02164, EC 1.3.5.1). Catalysed by succinate dehydrogenase flavoprotein subunit: sdhA (TPY_3362); succinate dehydrogenase iron-sulfur subunit: sdhB (TPY_3361).
  L-Threonine <=> Glycine. L-Threonine <=> Glycine + Acetaldehyde (R00751, EC 4.1.2.48). Catalysed by threonine aldolase: ltaA (TPY_3365).
  L-Threonine <=> 2-Oxobutanoate. L-Threonine <=> 2-Oxobutanoate + Ammonia (R00996, EC 4.3.1.19). Catalysed by threonine dehydratase: ilvA.
  Fe-coproporphyrin III <=> Coproporphyrin III. Fe-coproporphyrin III + 2 H+ <=> Coproporphyrin III + Fe2+ (R11329, EC 4.99.1.9). Catalysed by protoporphyrin/coproporphyrin ferrochelatase: hemH.
  Aminofructose 6-phosphate <=> Iminoerythrose 4-phosphate. Aminofructose 6-phosphate + D-Ribose 5-phosphate <=> Iminoerythrose 4-phosphate + Sedoheptulose 7-phosphate (R06590, EC 2.2.1.1). Catalysed by transketolase: tktA.
  AMP <=> ADP. ATP + AMP <=> 2 ADP (R00127, EC 2.7.4.3). Catalysed by adenylate kinase: adk (TPY_0344).
  IMP <=> 1-(5'-Phosphoribosyl)-5-formamido-4-imidazolecarboxamide. IMP + H2O <=> 1-(5'-Phosphoribosyl)-5-formamido-4-imidazolecarboxamide (R01127, EC 3.5.4.10). Catalysed by phosphoribosylaminoimidazolecarboxamide formyltransferase / IMP cyclohydrolase: purH (TPY_0978).
  IMP <=> Xanthosine 5'-phosphate. IMP + NAD+ + H2O <=> Xanthosine 5'-phosphate + NADH + H+ (R01130, EC 1.1.1.205). Catalysed by IMP dehydrogenase: guaB (TPY_0955).
  Xanthosine 5'-phosphate <=> Xanthine. Xanthosine 5'-phosphate + Diphosphate <=> Xanthine + 5-Phospho-alpha-D-ribose 1-diphosphate (R02142, EC 2.4.2.8). Catalysed by hypoxanthine phosphoribosyltransferase: hpt (TPY_0968).
  Xanthosine 5'-phosphate <=> Xanthosine. Xanthosine 5'-phosphate + H2O <=> Xanthosine + Orthophosphate (R02719, EC 3.1.3.5). Catalysed by 5'/3'-nucleotidase: surE (TPY_1187), surE (TPY_1746).
  Sulfate <=> Adenylyl sulfate. ATP + Sulfate <=> Diphosphate + Adenylyl sulfate (R00529, EC 2.7.7.4). Catalysed by sulfate adenylyltransferase: met3 (TPY_0737), met3 (TPY_2303).
  L-Asparagine <=> L-Aspartate. ATP + L-Aspartate + L-Glutamine + H2O <=> AMP + Diphosphate + L-Asparagine + L-Glutamate (R00578, EC 6.3.5.4). Catalysed by asparagine synthase (glutamine-hydrolysing): asnB (TPY_0727), asnB (TPY_1088).
  5-Phosphoribosylamine <=> 5-Phospho-alpha-D-ribose 1-diphosphate. 5-Phosphoribosylamine + Diphosphate + L-Glutamate <=> L-Glutamine + 5-Phospho-alpha-D-ribose 1-diphosphate + H2O (R01072, EC 2.4.2.14). Catalysed by amidophosphoribosyltransferase: purF (TPY_0975).
  L-Leucine <=> 4-Methyl-2-oxopentanoate. L-Leucine + H2O + NAD+ <=> 4-Methyl-2-oxopentanoate + Ammonia + NADH + H+ (R01088, EC 1.4.1.9). Catalysed by leucine dehydrogenase: TPY_3272.
  L-Leucine <=> 4-Methyl-2-oxopentanoate. L-Leucine + 2-Oxoglutarate <=> 4-Methyl-2-oxopentanoate + L-Glutamate (R01090, EC 2.6.1.42). Catalysed by branched-chain amino acid aminotransferase: ilvE.
  Butanoyl-CoA <=> Crotonoyl-CoA. Butanoyl-CoA + FAD <=> FADH2 + Crotonoyl-CoA (R01175, EC 1.3.8.7). Catalysed by acyl-CoA dehydrogenase: TPY_1634, acd (TPY_2513).
  alpha-D-Glucose <=> beta-D-Glucose (R01602, EC 5.1.3.3). Catalysed by aldose 1-epimerase: TPY_1922.
  beta-D-Glucose <=> beta-D-Glucose 6-phosphate. ATP + beta-D-Glucose <=> ADP + beta-D-Glucose 6-phosphate (R01600, EC 2.7.1.2). Catalysed by glucokinase: glk.
  Apo-[acyl-carrier protein] <=> Acyl-carrier protein. CoA + Apo-[acyl-carrier protein] <=> Adenosine 3',5'-bisphosphate + Acyl-carrier protein (R01625, EC 2.7.8.7). Catalysed by holo-[acyl-carrier protein] synthase: acpS (TPY_0931), TPY_2081.
  alpha-D-Glucose <=> alpha-D-Glucose 6-phosphate. ATP + alpha-D-Glucose <=> ADP + alpha-D-Glucose 6-phosphate (R01786, EC 2.7.1.2). Catalysed by glucokinase: glk.
  Prunasin <=> Mandelonitrile. Prunasin + H2O <=> Mandelonitrile + D-Glucose (R02558, EC 3.2.1.21). Catalysed by beta-glucosidase: TPY_1929, TPY_2501.
  Prunasin <=> Amygdalin. Prunasin + D-Glucose <=> Amygdalin + H2O (R02985, EC 3.2.1.21). Catalysed by beta-glucosidase: TPY_1929, TPY_2501.
  (S)-3-Hydroxybutanoyl-CoA <=> Crotonoyl-CoA. (S)-3-Hydroxybutanoyl-CoA <=> Crotonoyl-CoA + H2O (R03026, EC 4.2.1.150, 4.2.1.17). Catalysed by enoyl-CoA hydratase: paaG (TPY_0690); short-chain-enoyl-CoA hydratase: ysiB (TPY_0143).
  (S)-2-Methylbutanoyl-CoA <=> 2-Methylbut-2-enoyl-CoA. (S)-2-Methylbutanoyl-CoA + Acceptor <=> 2-Methylbut-2-enoyl-CoA + Reduced acceptor (R03172, EC 1.3.8.7). Catalysed by acyl-CoA dehydrogenase: TPY_1634, acd.
  Links (S)-2-Methylbutanoyl-CoA and CoA. (S)-2-Methylbutanoyl-CoA + Enzyme N6-(dihydrolipoyl)lysine <=> CoA + [Dihydrolipoyllysine-residue (2-methylpropanoyl)transferase] S-(2-methylbutanoyl)dihydrolipoyllysine (R03174, EC 2.3.1.168). Catalysed by 2-oxoisovalerate dehydrogenase E2 component (dihydrolipoyl transacylase): bkdB (TPY_3786).
  5-Phosphoribosylamine <=> 5'-Phosphoribosylglycinamide. ATP + 5-Phosphoribosylamine + Glycine <=> ADP + Orthophosphate + 5'-Phosphoribosylglycinamide (R04144, EC 6.3.4.13). Catalysed by phosphoribosylamine---glycine ligase: purD (TPY_0979).
  5'-Phosphoribosylglycinamide <=> 5'-Phosphoribosyl-N-formylglycinamide. 10-Formyltetrahydrofolate + 5'-Phosphoribosylglycinamide <=> Tetrahydrofolate + 5'-Phosphoribosyl-N-formylglycinamide (R04325, EC 2.1.2.2). Catalysed by phosphoribosylglycinamide formyltransferase 1: purN (TPY_0977).
  5'-Phosphoribosyl-N-formylglycinamide <=> 2-(Formamido)-N1-(5'-phosphoribosyl)acetamidine. ATP + 5'-Phosphoribosyl-N-formylglycinamide + L-Glutamine + H2O <=> ADP + Orthophosphate + 2-(Formamido)-N1-(5'-phosphoribosyl)acetamidine + L-Glutamate (R04463, EC 6.3.5.3). Catalysed by phosphoribosylformylglycinamidine synthase subunit PurS: purL (TPY_0972); phosphoribosylformylglycinamidine synthase subunit PurQ / glutaminase: purL; phosphoribosylformylglycinamidine synthase subunit PurL: purL (TPY_0974).
  2-(Formamido)-N1-(5'-phosphoribosyl)acetamidine <=> Aminoimidazole ribotide. ATP + 2-(Formamido)-N1-(5'-phosphoribosyl)acetamidine <=> ADP + Orthophosphate + Aminoimidazole ribotide (R04208, EC 6.3.3.1). Catalysed by phosphoribosylformylglycinamidine cyclo-ligase: purM (TPY_0976).
  Aminoimidazole ribotide <=> 5-Carboxyamino-1-(5-phospho-D-ribosyl)imidazole. ATP + Aminoimidazole ribotide + HCO3- <=> ADP + Orthophosphate + 5-Carboxyamino-1-(5-phospho-D-ribosyl)imidazole (R07404, EC 6.3.4.18). Catalysed by 5-(carboxyamino)imidazole ribonucleotide synthase: purK (TPY_1090).
  5-Carboxyamino-1-(5-phospho-D-ribosyl)imidazole <=> 1-(5-Phospho-D-ribosyl)-5-amino-4-imidazolecarboxylate (R07405, EC 5.4.99.18). Catalysed by 5-(carboxyamino)imidazole ribonucleotide mutase: purE (TPY_1089).
  1-(5-Phospho-D-ribosyl)-5-amino-4-imidazolecarboxylate <=> 1-(5'-Phosphoribosyl)-5-amino-4-(N-succinocarboxamide)-imidazole. ATP + 1-(5-Phospho-D-ribosyl)-5-amino-4-imidazolecarboxylate + L-Aspartate <=> ADP + Orthophosphate + 1-(5'-Phosphoribosyl)-5-amino-4-(N-succinocarboxamide)-imidazole (R04591, EC 6.3.2.6). Catalysed by phosphoribosylaminoimidazole-succinocarboxamide synthase: purC (TPY_0971).
  1-(5'-Phosphoribosyl)-5-amino-4-(N-succinocarboxamide)-imidazole <=> 1-(5'-Phosphoribosyl)-5-amino-4-imidazolecarboxamide. 1-(5'-Phosphoribosyl)-5-amino-4-(N-succinocarboxamide)-imidazole <=> Fumarate + 1-(5'-Phosphoribosyl)-5-amino-4-imidazolecarboxamide (R04559, EC 4.3.2.2). Catalysed by adenylosuccinate lyase: purB (TPY_0970).
  1-(5'-Phosphoribosyl)-5-amino-4-imidazolecarboxamide <=> 1-(5'-Phosphoribosyl)-5-formamido-4-imidazolecarboxamide. 10-Formyltetrahydrofolate + 1-(5'-Phosphoribosyl)-5-amino-4-imidazolecarboxamide <=> Tetrahydrofolate + 1-(5'-Phosphoribosyl)-5-formamido-4-imidazolecarboxamide (R04560, EC 2.1.2.3). Catalysed by phosphoribosylaminoimidazolecarboxamide formyltransferase / IMP cyclohydrolase: purH.
  (2S,3S)-3-Hydroxy-2-methylbutanoyl-CoA <=> 2-Methylbut-2-enoyl-CoA. (2S,3S)-3-Hydroxy-2-methylbutanoyl-CoA <=> 2-Methylbut-2-enoyl-CoA + H2O (R04204, EC 4.2.1.17). Catalysed by enoyl-CoA hydratase: paaG.
  2-Octaprenyl-6-methoxy-1,4-benzoquinone <=> 2-Octaprenyl-3-methyl-6-methoxy-1,4-benzoquinone. 2-Octaprenyl-6-methoxy-1,4-benzoquinone + S-Adenosyl-L-methionine <=> 2-Octaprenyl-3-methyl-6-methoxy-1,4-benzoquinone + S-Adenosyl-L-homocysteine (R04990). Catalysed by demethylmenaquinone methyltransferase / 2-methoxy-6-polyprenyl-1,4-benzoquinol methylase: ubiE.
  UDP-glucose <=> D-Glucose 1-phosphate. UTP + D-Glucose 1-phosphate <=> Diphosphate + UDP-glucose (R00289, EC 2.7.7.9). Catalysed by UTP--glucose-1-phosphate uridylyltransferase: galU (TPY_0214).
  UDP-glucose <=> Amylose. UDP-glucose + Amylose <=> UDP + Amylose (R00292, EC 2.4.1.11). Catalysed by glycogen synthase: TPY_2534.
  Sucrose <=> D-Fructose. Sucrose + H2O <=> D-Fructose + D-Glucose (R00801, EC 3.2.1.20). Catalysed by alpha-glucosidase: TPY_1984.
  UDP-glucose <=> alpha,alpha'-Trehalose 6-phosphate. UDP-glucose + alpha-D-Glucose 6-phosphate <=> UDP + alpha,alpha'-Trehalose 6-phosphate (R02737, EC 2.4.1.15). Catalysed by trehalose 6-phosphate synthase: otsA (TPY_1273).
  alpha,alpha'-Trehalose 6-phosphate <=> alpha,alpha-Trehalose. alpha,alpha'-Trehalose 6-phosphate + H2O <=> alpha,alpha-Trehalose + Orthophosphate (R02778, EC 3.1.3.12). Catalysed by trehalose 6-phosphate phosphatase: otsB (TPY_1272).
  Links UDP-glucose and UDP-6-sulfoquinovose. UDP-glucose + Sulfite <=> UDP-6-sulfoquinovose + H2O (R05775, EC 3.13.1.1). Catalysed by UDP-sulfoquinovose synthase: sqd1 (TPY_0741).
  (S)-3-Methyl-2-oxopentanoic acid + Enzyme N6-(lipoyl)lysine <=> [Dihydrolipoyllysine-residue (2-methylpropanoyl)transferase] S-(2-methylbutanoyl)dihydrolipoyllysine + CO2 (R04225, EC 1.2.4.4). Catalysed by 2-oxoisovalerate dehydrogenase E1 component subunit alpha: bkdA1 (TPY_3788), bkdA1 (TPY_3789); 2-oxoisovalerate dehydrogenase E1 component subunit beta: bkdA2 (TPY_3787).
  Enzyme N6-(dihydrolipoyl)lysine + NAD+ <=> Enzyme N6-(lipoyl)lysine + NADH + H+ (R07618, EC 1.8.1.4). Catalysed by dihydrolipoyl dehydrogenase: TPY_2947, lpd.

Other genes on the map:
  ppdK (TPY_0724): pyruvate phosphate dikinase [K01006; EC 2.7.9.1]
  TPY_0798: hypothetical protein [K02439; EC 2.8.1.1]
  plsX (TPY_1214): putative glycerol-3-phosphate acyltransferase PlsX [K03621; EC 2.3.1.274]

Modules complete in this genome:
  Lysine biosynthesis, DAP aminotransferase pathway, aspartate => lysine (M00527)
  Cysteine biosynthesis, serine => cysteine (M00021)
  Tryptophan biosynthesis, chorismate => tryptophan (M00023)
  Glyoxylate cycle (M00012)
  Menaquinone biosynthesis, chorismate (+ polyprenyl-PP) => menaquinol (M00116)
  Pantothenate biosynthesis, valine/L-aspartate => pantothenate (M00119)
  Threonine biosynthesis, aspartate => homoserine => threonine (M00018)
  Leucine biosynthesis, 2-oxoisovalerate => 2-oxoisocaproate (M00432)
  dTDP-L-Rha biosynthesis, Glc-1P => dTDP-L-Rha (M00793)

Related pathways:
  Glycolysis / Gluconeogenesis; Citrate cycle (TCA cycle); Pentose phosphate pathway; Ascorbate and aldarate metabolism; Ubiquinone and other terpenoid-quinone biosynthesis; Arginine biosynthesis; Purine metabolism; Alanine, aspartate and glutamate metabolism; Glycine, serine and threonine metabolism; Monobactam biosynthesis; Cysteine and methionine metabolism; Valine, leucine and isoleucine degradation; Valine, leucine and isoleucine biosynthesis; Lysine biosynthesis; Carbapenem biosynthesis; Histidine metabolism; Tryptophan metabolism; Phenylalanine, tyrosine and tryptophan biosynthesis; Novobiocin biosynthesis; Phenazine biosynthesis; Cyanoamino acid metabolism; Starch and sucrose metabolism; Streptomycin biosynthesis; Polyketide sugar unit biosynthesis; Acarbose and validamycin biosynthesis; Glycerophospholipid metabolism; alpha-Linolenic acid metabolism; Glyoxylate and dicarboxylate metabolism; Butanoate metabolism; Riboflavin metabolism; Pantothenate and CoA biosynthesis; Porphyrin metabolism; Terpenoid backbone biosynthesis; Biosynthesis of various plant secondary metabolites
